acIB-AMD-6_SEED_model (joshamilton/Hamilton_acI_2017): Lysine biosynthesis
Organism: an organism or community that the file does not name
5 reactions and 4 genes.
The model file names no subsystems; reactions are grouped by the subsystem or pathway that their identifiers have in BiGG, VMH, KEGG or MetaCyc, so a group may be only a fragment of its pathway.

1. LL-2,6-Diaminoheptanedioate 2-epimerase (rxn01974_c0), EC 5.1.1.7
   LL-2,6-Diaminopimelate <=> meso-2,6-Diaminopimelate  (cytosol_0)
   Genes: acIB-AMD-6_CDS_879

2. UDP-N-acetylmuramoyl-L-alanyl-D-glutamate:meso-2,6- (rxn02011_c0), EC 6.3.2.13
   ATP + UDP-N-acetylmuramoyl-L-alanyl-D-glutamate + meso-2,6-Diaminopimelate => H+ + Phosphate + UDP-N-acetylmuramoyl-L-alanyl-D-gamma-glutamyl-meso-2-6-diaminopimelate + ADP  (cytosol_0)
   Genes: acIB-AMD-6_CDS_680

3. meso-2,6-Diaminoheptanedioate carboxy-lyase (rxn00313_c0), EC 4.1.1.20
   H+ + meso-2,6-Diaminopimelate => CO2 + L-Lysine  (cytosol_0)
   Genes: acIB-AMD-6_CDS_780

4. Succinyl-CoA:2,3,4,5-tetrahydropyridine-2,6-dicarboxylate (rxn03031_c0), EC 2.3.1.117
   CoA + N-Succinyl-L-2-amino-6-oxopimelate => Succinyl-CoA + H2O + tetrahydrodipicolinate  (cytosol_0)
   Genes: acIB-AMD-6_CDS_571

5. rxn03012 (rxn03012_c0), EC 3.5.99.-
   L-2-Amino-6-oxopimelate => H+ + H2O + tetrahydrodipicolinate  (cytosol_0)
   Genes: unknown gene